Organism: Saccharomyces cerevisiae S288C
Source: YMDB

Reactions of these enzymes among the pathway's metabolites:
1. PA(14:1(11Z)/18:0) + Hydrogen Ion + Cytidine triphosphate => Pyrophosphate + CDP-DG(14:1(11Z)/18:0); enzyme: Phosphatidate cytidylyltransferase (CDS1), Phosphatidate cytidylyltransferase, mitochondrial (TAM41)
2. CDP-DG(14:1(11Z)/18:0) + Glycerol 3-phosphate => PGP(14:1(11Z)/18:0) + Hydrogen Ion + Cytidine monophosphate; enzyme: CDP-diacylglycerol--glycerol-3-phosphate 3-phosphatidyltransferase (PGS1)
3. PGP(14:1(11Z)/18:0) + Water => Phosphate + PG(14:1(11Z)/18:0); enzyme: Phosphatidylglycerophosphatase GEP4, mitochondrial (GEP4)
4. PG(14:1(11Z)/18:0) + CDP-DG(18:1(9Z)/18:1(11Z)) => Cytidine monophosphate + Hydrogen Ion + CL(14:1(11Z)/18:0/18:1(9Z)/18:1(11Z)); enzyme: Cardiolipin synthase (CRD1)
5. CL(14:1(11Z)/18:0/18:1(9Z)/18:1(11Z)) => 1-MLCL(0:0/16:0/16:0/16:0); enzyme: Cld1p (N1P9W4)
6. 2-MLCL(16:0/16:0/16:0/0:0) => CL(14:1(11Z)/18:0/18:1(9Z)/18:1(11Z)); enzyme: Taz1p (N1NWI7)

Proteins:
Probable 1-acyl-sn-glycerol-3-phosphate acyltransferase (SLC1, YDL052C, P33333); Glycerol-3-phosphate O-acyltransferase 1 (GPT1, YBL011W, P32784); Glycerol-3-phosphate O-acyltransferase 2 (GPT2, YKR067W, P36148); Lysophospholipid acyltransferase (ALE1, YOR175C, Q08548); CDP-diacylglycerol--glycerol-3-phosphate 3-phosphatidyltransferase (PGS1, YCL004W, P25578); Phosphatidate cytidylyltransferase (CDS1, YBR029C, P38221); Cardiolipin synthase (CRD1, YDL142C, Q07560); Lipase 5 (TGL5, YOR081C, Q12043); Lipase 4 (TGL4, YKR089C, P36165); Phosphatidylglycerophosphatase GEP4, mitochondrial (GEP4, YHR100C, P38812); Taz1p (N1NWI7); Cld1p (N1P9W4); Mitochondrial distribution and morphology protein 35 (MDM35, YKL053C-A, O60200); Mitochondrial distribution and morphology protein 10 (MDM10, YAL010C, P18409); Maintenance of mitochondrial morphology protein 1 (MMM1, YLL006W, P41800); Mitochondrial distribution and morphology protein 34 (MDM34, YGL219C, P53083); Phosphatidate cytidylyltransferase, mitochondrial (TAM41, YGR046W, P53230); Protein UPS1, mitochondrial (UPS1, YLR193C, Q05776); Lysophosphatidic acid:oleoyl-CoA acyltransferase 1 (LOA1, YPR139C, Q06508); Mitochondrial distribution and morphology protein 12 (MDM12, YOL009C, Q92328)

Metabolites:
Coenzyme A; Glycerol 3-phosphate; Pyrophosphate; LPA(16:0/0:0); Cytidine triphosphate; Palmityl-CoA; Dihydroxyacetone phosphate; Cytidine monophosphate; NADPH; NADP; hexadec-2-enoyl-CoA; palmitoyl-CoA; hydron; water; phosphate; PA(16:0/16:1(9Z)); CL(14:1(11Z)/18:0/18:1(9Z)/18:1(11Z)); 1-MLCL(0:0/16:0/16:0/16:0); 2-MLCL(16:0/16:0/16:0/0:0); CDP-DG(14:1(11Z)/18:0); CDP-DG(18:1(9Z)/18:1(11Z)); PA(14:1(11Z)/18:0); PGP(14:1(11Z)/18:0); PG(14:1(11Z)/18:0); Glycerone phosphate

Pathway: Cardiolipin Biosynthesis CL(14:1(11Z)/18:0/18:1(9Z)/18:1(11Z)) (PW010254)